Exchange and demand reactions in Mycobacterium riyadhense
Subsystem of 486698.10 (emmamglass/ProbioticsAndWomensHealth), a genome-scale metabolic model of Mycobacterium riyadhense. It holds 46 reactions.

Boundary reactions, extracellular, both ways: Riboflavin; BIOT; Cytosine; Choline; Na+; K+; Folate; Nicotinamide; Mg; L-Phenylalanine; Fe2+; L-Methionine; Citrulline; L-Tryptophan; Phosphate; Adenosine; Mn2+; Cl-; Ca2+; L-Histidine; Isocitrate; Thiamin; Citrate; Pyridoxol; Co2+; L-Tyrosine; L-Leucine; H+; H2O; D-fructose-6-phosphate; L-Alanine; L-Arginine; L-Asparagine; L-Aspartate; L-Cysteine; L-Glutamine; L-Glutamate; Glycine; L-Isoleucine; L-Lysine; L-Proline; L-Serine; L-Threonine; L-Valine; D-Glucose.

Boundary reactions, cytosol, leaves the system: Biomass.